A KEGG organism pathway
Organism: Escherichia coli APEC O1 (APEC) (Prokaryotes > Bacteria > Enterobacteria > Escherichia)
Derived from the reference map by orthology, which does not show that the pathway is active here.

## Reaction sequence 1
(1) L-Lysine => N6-Hydroxy-L-lysine. L-Lysine + Oxygen + NADPH + H+ <=> N6-Hydroxy-L-lysine + NADP+ + H2O (R00448, EC 1.14.13.59). Catalysed by lysine N6-hydroxylase: iucD (APECO1_O1CoBM169).
(2) N6-Hydroxy-L-lysine => N6-Acetyl-N6-hydroxy-L-lysine. Acetyl-CoA + N6-Hydroxy-L-lysine <=> CoA + N6-Acetyl-N6-hydroxy-L-lysine (R03168, EC 2.3.1.102). Catalysed by acetyl CoA:N6-hydroxylysine acetyl transferase: APECO1_O1CoBM171.
(3) N6-Acetyl-N6-hydroxy-L-lysine + Citrate => N2-Citryl-N6-acetyl-N6-hydroxy-L-lysine. Citrate + N6-Acetyl-N6-hydroxy-L-lysine + ATP <=> N2-Citryl-N6-acetyl-N6-hydroxy-L-lysine + AMP + Diphosphate (R10090, EC 6.3.2.38). Catalysed by N2-citryl-N6-acetyl-N6-hydroxylysine synthase: iucA (APECO1_O1CoBM172).
(4) N2-Citryl-N6-acetyl-N6-hydroxy-L-lysine => Aerobactin. N2-Citryl-N6-acetyl-N6-hydroxy-L-lysine + N6-Acetyl-N6-hydroxy-L-lysine + ATP <=> Aerobactin + AMP + Diphosphate (R10091, EC 6.3.2.39). Catalysed by aerobactin synthase: iucC (APECO1_O1CoBM170).

Name of this pathway: Biosynthesis of various siderophores - Escherichia coli APEC O1 (APEC)
KEGG pathway ecv00975
Class: Metabolism > Biosynthesis of other secondary metabolites

## Modules complete in this genome
Aerobactin biosynthesis, lysine => aerobactin (M00918)
